One subsystem of ModelinRefCondition_gmp (SystemsBioinformatics/cbmpy), a genome-scale metabolic model of an organism or community that the file does not name: 3 reactions.
The model file names no subsystems; reactions are grouped by the subsystem or pathway that their identifiers have in BiGG, VMH, KEGG or MetaCyc, so a group may be only a fragment of its pathway.

- Dihydroxyacetone phosphate -> Phosphate + Methylglyoxal in the cytosol. methylglyoxal synthase (EC 4.2.3.3), no gene assigned.
- Reduced glutathione + Methylglyoxal <-> (R)-S-Lactoylglutathione in the cytosol. lactoylglutathione lyase (EC 4.4.1.5), no gene assigned.
- H2O + (R)-S-Lactoylglutathione -> H+ + Reduced glutathione + D-Lactate in the cytosol. hydroxyacylglutathione hydrolase (EC 3.1.2.6), no gene assigned.

Subsystem: Methylglyoxal Metabolism